Lysine degradation in an organism or community that the file does not name
Subsystem of S94_minglc_871_04-11-2021 (andreas-wagner-uzh/community-assembly-2022), a genome-scale metabolic model of an organism or community that the file does not name. It holds 12 reactions.
The model file names no subsystems; reactions are grouped by the subsystem or pathway that their identifiers have in BiGG, VMH, KEGG or MetaCyc, so a group may be only a fragment of its pathway.

reaction | equation | compartment | EC | gene rule | PMID
Butanoyl-CoA:(acceptor) 2,3-oxidoreductase | NAD + btcoa <=> NADH + H+ + b2coa | cytosol | - | - | -
L-Pipecolate:NADP+ 2-oxidoreductase | NADPH + H+ + delta1-Piperideine-2-carboxylate => NADP + L-Pipecolate | cytosol | - | - | -
5-Acetamidopentanoate amidohydrolase | H2O + 5-Acetamidopentanoate <=> Acetate + 5-Aminopentanoate | cytosol | - | - | -
2,5-Diaminohexanoate:NADP+ oxidoreductase (deaminating) | H2O + NADP + 2,5-Diaminohexanoate <=> NADPH + NH3 + H+ + 2-Amino-5-oxohexanoate | cytosol | - | - | -
rxn02893 | NADH + CO2 + H+ + 5-Acetamidopentanoate <=> H2O + NAD + 2-Oxo-6-acetamidocaproate | cytosol | - | - | -
6-Acetamido-2-oxohexanoate amidohydrolase | H2O + 2-Oxo-6-acetamidocaproate => Acetate + 2-Oxo-6-aminocaproate | cytosol | - | - | -
Butanoyl-CoA:acetoacetate CoA-transferase | btcoa + acac <=> but + aacoa | cytosol | - | - | -
Acetyl-phosphate:L-lysine N6-acetyltransferase | L-Lysine + actp => Phosphate + N6-Acetyl-L-lysine | cytosol | - | - | -
rxn00316 | Acetyl-CoA + L-Lysine <=> CoA + N6-Acetyl-L-lysine | cytosol | - | - | -
N6-Acyl-L-lysine amidohydrolase | H2O + N6-Acetyl-L-lysine => Acetate + L-Lysine | cytosol | - | - | -
N6-(L-1,3-Dicarboxypropyl)-L-lysine:NADP+ oxidoreductase | NADPH + 2-Oxoglutarate + L-Lysine + H+ => H2O + NADP + Saccharopine | cytosol | - | - | -
L-Lysine:oxygen 2-oxidoreductase (decarboxylating) | O2 + L-Lysine => H2O + CO2 + 5-Aminopentanamide | cytosol | - | - | -